Pathway: Glycine, serine and threonine metabolism - Arthrobacter sp. U41
KEGG pathway aru00260
Organism: Arthrobacter sp. U41 (Prokaryotes > Bacteria > Actinomycetota > Arthrobacter)
The steps and any description are KEGG's general ones. This genome's genes are matched to them by orthology.
Class: Metabolism > Amino acid metabolism

Serine is derived from 3-phospho-D-glycerate, an intermediate of glycolysis, and glycine is derived from serine. Threonine is an essential amino acid, which animals cannot synthesize. In bacteria and plants, threonine is derived from aspartate.

## Threonine biosynthesis, aspartate => homoserine => threonine (module M00018, complete in this genome)
(1) L-Aspartate => 4-Phospho-L-aspartate. ATP + L-Aspartate <=> ADP + 4-Phospho-L-aspartate (R00480, EC 2.7.2.4). Catalysed by aspartate kinase: ASPU41_08425.
(2) 4-Phospho-L-aspartate => L-Aspartate 4-semialdehyde. L-Aspartate 4-semialdehyde + Orthophosphate + NADP+ <=> 4-Phospho-L-aspartate + NADPH + H+ (R02291, EC 1.2.1.11). Catalysed by aspartate-semialdehyde dehydrogenase: ASPU41_01090.
(3) L-Aspartate 4-semialdehyde <=> L-Homoserine. L-Homoserine + NAD+ <=> L-Aspartate 4-semialdehyde + NADH + H+ (R01773, EC 1.1.1.3). Catalysed by homoserine dehydrogenase: ASPU41_19065. Alternatively: L-Homoserine + NADP+ <=> L-Aspartate 4-semialdehyde + NADPH + H+ (R01775, EC 1.1.1.3). Catalysed by homoserine dehydrogenase: ASPU41_19065.
(4) L-Homoserine => O-Phospho-L-homoserine. ATP + L-Homoserine <=> ADP + O-Phospho-L-homoserine (R01771, EC 2.7.1.39). Catalysed by homoserine kinase: ASPU41_19055; homoserine kinase type II: ASPU41_17370.
(5) O-Phospho-L-homoserine => L-Threonine. O-Phospho-L-homoserine + H2O <=> L-Threonine + Orthophosphate (R01466, EC 4.2.3.1). Catalysed by threonine synthase: ASPU41_19060.

## Betaine degradation, bacteria, betaine => pyruvate (module M00975, complete in this genome)
(1) Betaine => N,N-Dimethylglycine. Betaine + NADH + H+ + Oxygen <=> N,N-Dimethylglycine + NAD+ + Formaldehyde + H2O (R13016, EC 1.14.13.251). Catalysed by glycine betaine monooxygenase A: ASPU41_10450; glycine betaine monooxygenase B: ASPU41_10445.
(2) N,N-Dimethylglycine => Sarcosine. N,N-Dimethylglycine + Tetrahydrofolate + Oxygen <=> Sarcosine + 5,10-Methylenetetrahydrofolate + Hydrogen peroxide (R01564, EC 1.5.3.10). Catalysed by dimethylglycine oxidase: ASPU41_10500.
(3) Sarcosine => Glycine. Sarcosine + H2O + Oxygen <=> Glycine + Formaldehyde + Hydrogen peroxide (R00610, EC 1.5.3.1). Catalysed by sarcosine oxidase, subunit alpha: ASPU41_21215; sarcosine oxidase, subunit beta: ASPU41_10520; sarcosine oxidase, subunit delta: ASPU41_10525, ASPU41_21220; sarcosine oxidase, subunit gamma: ASPU41_21210. Alternatively: Sarcosine + Tetrahydrofolate + Oxygen <=> Glycine + 5,10-Methylenetetrahydrofolate + Hydrogen peroxide (R12967, EC 1.5.3.24). Catalysed by sarcosine oxidase, subunit alpha: ASPU41_21215; sarcosine oxidase, subunit beta: ASPU41_10520; sarcosine oxidase, subunit delta: ASPU41_10525, ASPU41_21220; sarcosine oxidase, subunit gamma: ASPU41_21210.
(4) Glycine <=> L-Serine. 5,10-Methylenetetrahydrofolate + Glycine + H2O <=> Tetrahydrofolate + L-Serine (R00945, EC 2.1.2.1). Catalysed by glycine hydroxymethyltransferase: ASPU41_09345, ASPU41_10515, ASPU41_10895.
(5) L-Serine => Pyruvate. L-Serine <=> Pyruvate + Ammonia (R00220, EC 4.3.1.17, 4.3.1.19). Catalysed by L-serine dehydratase: ASPU41_09350, ASPU41_21205; threonine dehydratase: ASPU41_11135.

## Serine biosynthesis, glycerate-3P => serine (module M00020, complete in this genome)
(1) 3-Phospho-D-glycerate <=> 3-Phosphonooxypyruvate. 3-Phospho-D-glycerate + NAD+ <=> 3-Phosphonooxypyruvate + NADH + H+ (R01513, EC 1.1.1.95). Catalysed by D-3-phosphoglycerate dehydrogenase / 2-oxoglutarate reductase: ASPU41_18565.
(2) 3-Phosphonooxypyruvate <=> O-Phospho-L-serine. O-Phospho-L-serine + 2-Oxoglutarate <=> 3-Phosphonooxypyruvate + L-Glutamate (R04173, EC 2.6.1.52). Catalysed by phosphoserine aminotransferase: ASPU41_09455.
(3) O-Phospho-L-serine => L-Serine. O-Phospho-L-serine + H2O <=> L-Serine + Orthophosphate (R00582, EC 3.1.3.3). Catalysed by phosphoserine phosphatase: ASPU41_15695.

## Betaine biosynthesis, choline => betaine (module M00555, complete in this genome)
(1) Choline => Betaine aldehyde. Choline + Acceptor <=> Betaine aldehyde + Reduced acceptor (R01025, EC 1.1.99.1). Catalysed by choline dehydrogenase: ASPU41_10555.
(2) Betaine aldehyde => Betaine. Betaine aldehyde + NAD+ + H2O <=> Betaine + NADH + 2 H+ (R02565, EC 1.2.1.8). Catalysed by betaine-aldehyde dehydrogenase: ASPU41_01520, ASPU41_10560. Alternatively: Betaine aldehyde + NADP+ + H2O <=> Betaine + NADPH + 2 H+ (R02566, EC 1.2.1.8). Catalysed by betaine-aldehyde dehydrogenase: ASPU41_01520, ASPU41_10560.

## Glycine cleavage system (module M00621, complete in this genome)
(1) Glycine + Lipoylprotein <=> [Protein]-S8-aminomethyldihydrolipoyllysine + CO2 (R03425, EC 1.4.4.2). Catalysed by glycine cleavage system P protein (glycine dehydrogenase): ASPU41_09330.
(2) [Protein]-S8-aminomethyldihydrolipoyllysine + Tetrahydrofolate <=> Dihydrolipoylprotein + 5,10-Methylenetetrahydrofolate + Ammonia (R04125, EC 2.1.2.10). Catalysed by glycine cleavage system T protein (aminomethyltransferase): ASPU41_09335.
(3) Dihydrolipoylprotein => Lipoylprotein. Dihydrolipoylprotein + NAD+ <=> Lipoylprotein + NADH + H+ (R03815, EC 1.8.1.4). Catalysed by dihydrolipoyl dehydrogenase: ASPU41_13350.
(4) From the substrate of step 2: Glycine + Tetrahydrofolate => Ammonia + 5,10-Methylenetetrahydrofolate. Glycine + Tetrahydrofolate + NAD+ <=> 5,10-Methylenetetrahydrofolate + Ammonia + CO2 + NADH + H+ (R01221, EC 1.4.1.27). Catalysed by glycine cleavage system P protein (glycine dehydrogenase): ASPU41_09330; dihydrolipoyl dehydrogenase: ASPU41_13350; glycine cleavage system T protein (aminomethyltransferase): ASPU41_09335; glycine cleavage system H protein: ASPU41_09340, ASPU41_13015.

## Further reactions
  L-Aspartate 4-semialdehyde => L-2,4-Diaminobutanoate. L-Glutamate + L-Aspartate 4-semialdehyde <=> 2-Oxoglutarate + L-2,4-Diaminobutanoate (R06977, EC 2.6.1.76). Catalysed by diaminobutyrate-2-oxoglutarate transaminase: ASPU41_18670.
  L-Serine + L-Homocysteine => L-Cystathionine. L-Serine + L-Homocysteine <=> L-Cystathionine + H2O (R01290, EC 4.2.1.22). Catalysed by cystathionine beta-synthase: ASPU41_01205.
  L-Threonine <=> Glycine. L-Threonine <=> Glycine + Acetaldehyde (R00751, EC 4.1.2.48). Catalysed by threonine aldolase: ASPU41_13580.
  Glycine <=> L-2-Amino-3-oxobutanoic acid. Acetyl-CoA + Glycine <=> CoA + L-2-Amino-3-oxobutanoic acid (R00371, EC 2.3.1.29). Catalysed by glycine C-acetyltransferase: ASPU41_11845.
  Aminoacetone => Methylglyoxal. Aminoacetone + H2O + Oxygen <=> Methylglyoxal + Ammonia + Hydrogen peroxide (R02529, EC 1.4.3.21). Catalysed by primary-amine oxidase: tynA (ASPU41_05960), tynA (ASPU41_06040).
  Creatine => Sarcosine. Creatine + H2O <=> Sarcosine + Urea (R01566, EC 3.5.3.3). Catalysed by creatinase: ASPU41_21240.
  Glycine <=> L-Allothreonine. L-Allothreonine <=> Glycine + Acetaldehyde (R06171, EC 4.1.2.48). Catalysed by threonine aldolase: ASPU41_13580.
  L-Threonine => 2-Oxobutanoate. L-Threonine <=> 2-Oxobutanoate + Ammonia (R00996, EC 4.3.1.19). Catalysed by threonine dehydratase: ASPU41_11135.
  L-Threonine => L-2-Amino-3-oxobutanoic acid. L-Threonine + NAD+ <=> L-2-Amino-3-oxobutanoic acid + NADH + H+ (R01465, EC 1.1.1.103). Catalysed by threonine 3-dehydrogenase: ASPU41_11840.
  L-Serine => L-Cysteine. L-Serine + Hydrogen sulfide <=> L-Cysteine + H2O (R00891, EC 4.2.1.22). Catalysed by cystathionine beta-synthase: ASPU41_01205.
  L-Serine => L-Tryptophan. L-Serine + Indoleglycerol phosphate <=> L-Tryptophan + D-Glyceraldehyde 3-phosphate + H2O (R02722, EC 4.2.1.20). Catalysed by tryptophan synthase alpha chain: ASPU41_13775; tryptophan synthase beta chain: ASPU41_13770.
  D-Glycerate => 2-Phospho-D-glycerate. D-Glycerate + ATP <=> 2-Phospho-D-glycerate + ADP (R08572, EC 2.7.1.165). Catalysed by glycerate 2-kinase: ASPU41_06705.
  2-Phospho-D-glycerate <=> 3-Phospho-D-glycerate (R01518, EC 5.4.2.11). Catalysed by 2,3-bisphosphoglycerate-dependent phosphoglycerate mutase: ASPU41_09140.

## Modules complete in this genome
  Serine biosynthesis, glycerate-3P => serine (M00020)
  Threonine biosynthesis, aspartate => homoserine => threonine (M00018)
  Betaine biosynthesis, choline => betaine (M00555)
  Glycine cleavage system (M00621)
  Betaine degradation, bacteria, betaine => pyruvate (M00975)
